AGORA2 Staphylococcus aureus M1092: Glycolysis/gluconeogenesis
Organism: Staphylococcus aureus M1092
33 reactions and 33 genes.

1. 6-phospho-beta-glucosidase (6PHBG), EC 3.2.1.86
   H2O + Salicin 6-phosphate → 2-(Hydroxymethyl)phenol + D-Glucose 6-phosphate  (cytosol)
   Genes: U5M_RS08610

2. alpha-D-Glucose 6-phosphate ketol-isomerase (G6PI), EC 5.3.1.9
   D-Glucose 6-phosphate ⇌ beta-D-glucose 6-phosphate  (cytosol)
   Genes: U5M_RS11710

3. beta-D-Glucose 6-phosphate ketol-isomerase (G6PI3), EC 5.3.1.9
   beta-D-glucose 6-phosphate ⇌ D-Fructose 6-phosphate  (cytosol)
   Genes: U5M_RS11710

4. Phosphofructokinase (PFK), EC 2.7.1.11
   ATP + D-Fructose 6-phosphate → ADP + D-Fructose 1,6-bisphosphate + H+  (cytosol)
   Genes: 1158466.3.2299_22.peg

5. Fructose-Bisphosphate Aldolase (FBA), EC 4.1.2.13
   D-Fructose 1,6-bisphosphate ⇌ Dihydroxyacetone phosphate + Glyceraldehyde 3-phosphate  (cytosol)
   Genes: 1158466.3.537_4.peg or 1158466.3.64_5.peg

6. Triose-Phosphate Isomerase (TPI), EC 5.3.1.1
   Dihydroxyacetone phosphate ⇌ Glyceraldehyde 3-phosphate  (cytosol)
   Genes: 1158466.3.1385_45.peg

7. Glyceraldehyde-3-Phosphate Dehydrogenase (GAPD), EC 1.2.1.12, 1.2.1.59
   Glyceraldehyde 3-phosphate + NAD+ + phosphate ⇌ 3-Phospho-D-glyceroyl phosphate + H+ + NADH  (cytosol)

8. Acylphosphatase (ACYP), EC 3.6.1.7
   3-Phospho-D-glyceroyl phosphate + H2O → 3-Phospho-D-glycerate + H+ + phosphate  (cytosol)
   Genes: U5M_RS14170

9. Phosphoglycerate Kinase (PGK), EC 2.7.2.3
   3-Phospho-D-glycerate + ATP ⇌ 3-Phospho-D-glyceroyl phosphate + ADP  (cytosol)
   Genes: 1158466.3.1384_30.peg

10. D-Glyceraldehyde-3-phosphate:NADP+ oxidoreductase(phosphorylating) (GAPD_NADP), EC 1.2.1.13, 1.2.1.59
   Glyceraldehyde 3-phosphate + NADP+ + phosphate ⇌ 3-Phospho-D-glyceroyl phosphate + H+ + NADPH  (cytosol)
   Genes: 1158466.3.2288_15.peg or 1158466.3.2519_12.peg

11. Phosphoglycerate Mutase (PGM), EC 5.4.2.1, 5.4.2.11, 5.4.2.12
   D-Glycerate 2-phosphate ⇌ 3-Phospho-D-glycerate  (cytosol)
   Genes: 1158466.3.1386_34.peg or 1158466.3.350_33.peg

12. Fructose-Bisphosphatase (FBP), EC 3.1.3.11
   D-Fructose 1,6-bisphosphate + H2O → D-Fructose 6-phosphate + phosphate  (cytosol)
   Genes: 1158466.3.446_9.peg

13. Glucose-6-Phosphate Isomerase (PGI), EC 5.3.1.9
   D-Glucose 6-phosphate ⇌ D-Fructose 6-phosphate  (cytosol)
   Genes: 1158466.3.1513_27.peg

14. Phosphoglucomutase (PGMT), EC 5.4.2.2, 5.4.2.5, 5.4.2.8
   D-Glucose 1-phosphate ⇌ D-Glucose 6-phosphate  (cytosol)

15. Salicin 6 phosphate glucohydrolase (6PHBG2), EC 3.2.1.86
   H2O + Salicin 6-phosphate → 2-(Hydroxymethyl)phenol + beta-D-glucose 6-phosphate  (cytosol)
   Genes: U5M_RS08610

16. Arbutin 6-phosphate glucohydrolase (AB6PGH), EC 3.2.1.86
   Arbutin 6-phosphate + H2O → D-Glucose 6-phosphate + Hydroquinone  (cytosol)
   Genes: U5M_RS08610

17. Arbutin 6-phosphate glucohydrolase (AB6PGH2), EC 3.2.1.86
   Arbutin 6-phosphate + H2O → beta-D-glucose 6-phosphate + Hydroquinone  (cytosol)
   Genes: U5M_RS08610

18. alcohol dehydrogenase (ethanol) (ALCD2x), EC 1.1.1.1, 1.1.1.71
   Ethanol + NAD+ ⇌ Acetaldehyde + H+ + NADH  (cytosol)
   Genes: U5M_RS08030 or U5M_RS10225

19. Aldehyde Dehydrogenase (Acetaldehyde, NAD) (ALDD2x), EC 1.2.1.3, 1.2.1.5
   Acetaldehyde + H2O + NAD+ → Acetate + 2 H+ + NADH  (cytosol)
   Genes: U5M_RS04455 or U5M_RS16850

20. Acetyl Coenzyme A Synthetase (ACS), EC 6.2.1.1
   Acetate + ATP + CoA → Acetyl-CoA + AMP + Diphosphate  (cytosol)
   Genes: U5M_RS15745

21. pyruvate dehydrogenase (dihydrolipoamide) reversible (PDHbr), EC 2.3.1.12
   S-Acetyldihydrolipoamide + CoA ⇌ Acetyl-CoA + dihydrolipoamide  (cytosol)
   Genes: U5M_RS12360

22. pyruvate dehydrogenase (dihydrolipoamide dehydrogenase) (PDHc), EC 1.8.1.4
   dihydrolipoamide + NAD+ → H+ + lipoamide + NADH  (cytosol)
   Genes: U5M_RS14720 or U5M_RS12365 or U5M_RS10170

23. Thiamin diphosphate carboxylase (THMPPC)
   Acetaldehyde + Thiamine diphosphate ⇌ Hydroxy ethyl Thiamin diphosphate  (cytosol)
   Genes: U5M_RS08225

24. aldehyde dehydrogenase D glyceraldehyde NAD (ALDD8x)
   D-Glyceraldehyde + H2O + NAD+ → D-glycerate + 2 H+ + NADH  (cytosol)
   Genes: U5M_RS04455 or U5M_RS16850

25. 6-phospho-beta-glucosidase (BGLA1), EC 3.2.1.86
   6-Phospho-beta-D-glucosyl-(1,4)-D-glucose + H2O → D-Glucose 6-phosphate + D-glucose  (cytosol)
   Genes: U5M_RS08610

26. aldose 1-epimerase (glucose), reversible (GALM1r), EC 5.1.3.3
   beta D-glucose ⇌ D-glucose  (cytosol)
   Genes: U5M_RS05520

27. Hexokinase (D-Glucose:ATP) (HEX1), EC 2.7.1.1, 2.7.1.2
   ATP + D-glucose → ADP + D-Glucose 6-phosphate + H+  (cytosol)
   Genes: U5M_RS14855

28. Enolase (ENO), EC 4.2.1.11
   D-Glycerate 2-phosphate ⇌ H2O + Phosphoenolpyruvate  (cytosol)
   Genes: 1158466.3.1387_3.peg

29. Pyruvate Kinase (PYK), EC 2.7.1.40
   ADP + H+ + Phosphoenolpyruvate → ATP + Pyruvate  (cytosol)
   Genes: 1158466.3.2298_36.peg

30. L-Lactate Dehydrogenase (LDH_L), EC 1.1.1.27
   L-lactate + NAD+ ⇌ H+ + NADH + Pyruvate  (cytosol)
   Genes: U5M_RS06815 or U5M_RS08485

31. fructose-1-phosphate kinase (FRUK), EC 2.7.1.56
   ATP + D-Fructose 1-phosphate → ADP + D-Fructose 1,6-bisphosphate + H+  (cytosol)
   Genes: U5M_RS04830 and U5M_RS10685

32. ATPD-glucose 6-phosphotransferase (HEXb), EC 2.7.1.1
   ATP + beta D-glucose → ADP + beta-D-glucose 6-phosphate + H+  (cytosol)
   Genes: U5M_RS14855

33. Phosphofructokinase (PFK_2), EC 2.7.1.11
   ATP + D-Tagatose 6-phosphate → ADP + H+ + D-Tagatose 1,6-biphosphate  (cytosol)
   Genes: (U5M_RS04830 and U5M_RS10685) or U5M_RS15575

Genes: U5M_RS08610, U5M_RS15745, U5M_RS14170, U5M_RS08030, U5M_RS10225, U5M_RS04455, U5M_RS16850, 1158466.3.1387_3.peg, 1158466.3.537_4.peg, 1158466.3.64_5.peg, 1158466.3.446_9.peg, U5M_RS04830, U5M_RS10685, U5M_RS11710, U5M_RS05520, 1158466.3.2288_15.peg, 1158466.3.2519_12.peg, U5M_RS14855, U5M_RS06815, U5M_RS08485, U5M_RS12360, U5M_RS14720, U5M_RS12365, U5M_RS10170, 1158466.3.2299_22.peg, U5M_RS15575, 1158466.3.1513_27.peg, 1158466.3.1384_30.peg, 1158466.3.1386_34.peg, 1158466.3.350_33.peg, 1158466.3.2298_36.peg, U5M_RS08225, 1158466.3.1385_45.peg